Glycine and Serine Metabolism in Bacillus subtilis subsp. subtilis str. 168
Subsystem of ah1.chip5.200301_constrained (YahyaFarooqi/AntiGEM), a genome-scale metabolic model of Bacillus subtilis subsp. subtilis str. 168. It holds 4 reactions and 4 genes.
The model file names no subsystems; reactions are grouped by the subsystem or pathway that their identifiers have in BiGG, VMH, KEGG or MetaCyc, so a group may be only a fragment of its pathway.

- 3-Phospho-D-glycerate + NAD+ → 3-Phosphohydroxypyruvate + H+ + NADH in the cytosol. Phosphoglycerate dehydrogenase (EC 1.1.1.95), encoded by serA.
- 3-Phosphohydroxypyruvate + L-Glutamate → 2-Oxoglutarate + O-Phospho-L-serine in the cytosol. Phosphoserine transaminase (EC 2.6.1.52), encoded by serC.
- H2O + O-Phospho-L-serine → Phosphate + L-Serine in the cytosol. Phosphoserine phosphatase (L-serine) (EC 3.1.3.3), encoded by rsbX.
- L-Serine + 5,6,7,8-Tetrahydrofolate → Glycine + H2O + 5,10-Methylenetetrahydrofolate in the cytosol. Glycine hydroxymethyltransferase, reversible (EC 2.1.2.1), encoded by glyA.